Vitamin b6 metabolism in Saccharomyces cerevisiae S288C
Subsystem of Model Exported from COBRA Toolbox (hongzhonglu/yeast_GEM_multi_omics_analysis), a genome-scale metabolic model of Saccharomyces cerevisiae S288C. It holds 6 reactions and 2 genes.

1. pyridoxamine 5'-phosphate oxidase
   H2O + oxygen + pyridoxamine 5'-phosphate => ammonium + hydrogen peroxide + pyridoxal 5'-phosphate  (cytoplasm)
   Genes: PDX3

2. pyridoxine 5'-phosphate oxidase
   oxygen + pyridoxine 5'-phosphate => hydrogen peroxide + pyridoxal 5'-phosphate  (cytoplasm)
   Genes: PDX3
   Note: rxnDirection curated (PR #227)

3. pyridoxine oxidase
   oxygen + pyridoxine => hydrogen peroxide + pyridoxal  (cytoplasm)
   Genes: PDX3

4. pyridoxal oxidase
   ammonium + 2 H2O + 0.5 oxygen + pyridoxal => 2 hydrogen peroxide + pyridoxamine  (cytoplasm)
   Genes: PDX3

5. Pyridoxine:NADP+ 4-oxidoreductase
   NADP(+) + pyridoxine <=> H+ + NADPH + pyridoxal  (cytoplasm)
   Genes: YPR127W
   Note: added after new annotation (PR #142)

6. pyridoxamine phosphatase
   H2O + pyridoxamine 5'-phosphate => phosphate + pyridoxamine  (cytoplasm)

Genes: PDX3, YPR127W